Ubiquinone and other terpenoid-quinone biosynthesis in Sulfurospirillum deleyianum (strain ATCC 51133 / DSM 6946 / 5175)
Subsystem of Path2Models BMID000000140377, a genome-scale metabolic model of Sulfurospirillum deleyianum (strain ATCC 51133 / DSM 6946 / 5175). It holds 14 reactions and 11 genes.
The model assigns no subsystems; reactions are grouped by the KEGG pathway of their KEGG reaction, so a group may be only a fragment of its pathway. Arrows are two-way because the pipeline did not curate directions.

- H(+) + 4-Hydroxy-3-polyprenylbenzoate ⇌ CO(2) + 2-Polyprenylphenol in the intracellular. 4-hydroxy-3-polyprenylbenzoate carboxy-lyase (EC 4.1.1.-), encoded by Sdel_1285 or Sdel_1321.
- H(+) + 4-hydroxy-3-octaprenylbenzoate ⇌ CO(2) + 2-octaprenylphenol in the intracellular. 3-octaprenyl-4-hydroxybenzoate carboxy-lyase (EC 4.1.1.-), encoded by Sdel_1285 or Sdel_1321 or MetaCyc_GHVA_1316_MONOMER or MetaCyc_GHVA_1352_MONOMER.
- 3-(all-trans-octaprenyl)benzene-1,2-diol + H2O + NADP(+) ⇌ H(+) + 2-octaprenylphenol + dioxygen + NADPH in the intracellular. R04987 (EC 1.14.13.-), encoded by MetaCyc_GHVA_1182_MONOMER.
- CO(2) + homogentisate ⇌ 3-(4-hydroxyphenyl)pyruvate + dioxygen in the intracellular. 4-Hydroxyphenylpyruvate:oxygen oxidoreductase (hydroxylating,decarboxylating) (EC 1.13.11.27), no gene assigned.
- 2-oxoglutarate + L-tyrosine zwitterion ⇌ 3-(4-hydroxyphenyl)pyruvate + L-glutamate in the intracellular. L-tyrosine:2-oxoglutarate aminotransferase (EC 2.6.1.1, 2.6.1.5, 2.6.1.57, 2.6.1.9), encoded by Sdel_1291 or Sdel_0217 or MetaCyc_GHVA_1322_MONOMER or MetaCyc_GHVA_1673_MONOMER.
- H(+) + Phylloquinone + S-adenosyl-L-homocysteine ⇌ S-adenosyl-L-methionine + demethylphylloquinone in the intracellular. R06859 (EC 2.1.1.163), encoded by Sdel_0280.
- H(+) + S-adenosyl-L-homocysteine + Menaquinone ⇌ S-adenosyl-L-methionine + 2-Demethylmenaquinone in the intracellular. S-adenosyl-L-methione:demethylmenaquinone methyltransferase (EC 2.1.1.163), encoded by Sdel_0280.
- S-adenosyl-L-homocysteine + 2-Polyprenyl-3-methyl-6-methoxy-1,4-benzoquinone ⇌ S-adenosyl-L-methionine + 2-Polyprenyl-6-methoxy-1,4-benzoquinone in the intracellular. R08774 (EC 2.1.1.201), encoded by Sdel_0280.
- H(+) + S-adenosyl-L-homocysteine + 2-Octaprenyl-3-methyl-6-methoxy-1,4-benzoquinone ⇌ S-adenosyl-L-methionine + 6-methoxy-2-octaprenyl-1,4-benzoquinone in the intracellular. methyltransferase (EC 2.1.1.163, 2.1.1.201), encoded by Sdel_0280.
- H(+) + 2-methoxy-6-(all-trans-octaprenyl)phenol + S-adenosyl-L-homocysteine ⇌ S-adenosyl-L-methionine + 3-(all-trans-octaprenyl)benzene-1,2-diol in the intracellular. S-adenosyl-L-methionine:3-(all-trans-octaprenyl)benzene-1,2-diol 2-O-methyltransferase (EC 2.1.1.222, 2.1.1.64), no gene assigned.
- H(+) + diphosphate(3-) + 4-Hydroxy-3-polyprenylbenzoate ⇌ 4-hydroxybenzoate + all-trans-Polyprenyl diphosphate in the intracellular. Polyisopentenylpyrolinate:4-hydroxybenzoate nonaprenyltransferase (EC 2.5.1.-, 2.5.1.39), encoded by Sdel_0154.
- 4-hydroxybenzoate + all-trans-Octaprenyl diphosphate ⇌ diphosphate(3-) + 4-hydroxy-3-octaprenylbenzoate in the intracellular. all-trans-octaprenyl-diphosphate:4-hydroxybenzoate 3-octaprenyltransferase (EC 2.5.1.-, 2.5.1.39), encoded by Sdel_0154.
- H(+) + diphosphate(3-) + nonaprenyl-4-hydroxybenzoate ⇌ 4-hydroxybenzoate + Solanesyl diphosphate in the intracellular. solanesyl-diphosphate:4-hydroxybenzoate nonaprenyltransferase (EC 2.5.1.39), no gene assigned.
- all-trans-Hexaprenyl diphosphate + 4-hydroxybenzoate ⇌ diphosphate(3-) + 3-hexaprenyl-4-hydroxybenzoate in the intracellular. R05616 (EC 2.5.1.-, 2.5.1.39), no gene assigned.